RNA degradation - Mesomycoplasma hyorhinis DBS 1050
KEGG pathway mhv03018
Organism: Mesomycoplasma hyorhinis DBS 1050 (Prokaryotes > Bacteria > Mycoplasmatota > Mesomycoplasma)
The steps and any description are KEGG's general ones. This genome's genes are matched to them by orthology.
Class: Genetic Information Processing > Folding, sorting and degradation

Genes
pfkA (Q453_0625): 6-phosphofructokinase 1 [K00850; EC 2.7.1.11]
eno (Q453_0533): enolase 1/2/3 [K01689; EC 4.2.1.11]
dnaK (Q453_0720): molecular chaperone DnaK [K04043]
rnr (Q453_0526): ribonuclease R [K12573; EC 3.1.13.1]
